A KEGG organism pathway
Organism: Escherichia coli O150:H5 SE15 (commensal) (Prokaryotes > Bacteria > Enterobacteria > Escherichia)
Derived from the reference map by orthology, which does not show that the pathway is active here.

Reaction sequence 1:
Step 1: L-Glutamate => gamma-L-Glutamyl-L-cysteine. ATP + L-Glutamate + L-Cysteine <=> ADP + Orthophosphate + gamma-L-Glutamyl-L-cysteine (R00894, EC 6.3.2.2). Catalysed by glutamate---cysteine ligase: ECSF_2486; glutamate---cysteine ligase / carboxylate-amine ligase: ECSF_0511.
Step 2: gamma-L-Glutamyl-L-cysteine => Glutathione. ATP + gamma-L-Glutamyl-L-cysteine + Glycine <=> ADP + Orthophosphate + Glutathione (R00497, EC 6.3.2.3). Catalysed by glutathione synthase: ECSF_2746.

Further reactions:
5-Oxoproline => L-Glutamate. ATP + 5-Oxoproline + 2 H2O <=> ADP + Orthophosphate + L-Glutamate (R00251, EC 3.5.2.9). Catalysed by 5-oxoprolinase (ATP-hydrolysing) subunit A: ECSF_0641; 5-oxoprolinase (ATP-hydrolysing) subunit B: ECSF_0639; 5-oxoprolinase (ATP-hydrolysing) subunit C: ECSF_0640.
NADPH + Glutathione disulfide => NADP+ + Glutathione. 2 Glutathione + NADP+ <=> Glutathione disulfide + NADPH + H+ (R00115, EC 1.8.1.7). Catalysed by glutathione reductase (NADPH): ECSF_3320.
Glutathione => Glutathione disulfide. Hydrogen peroxide + 2 Glutathione <=> Glutathione disulfide + 2 H2O (R00274, EC 1.11.1.9). Catalysed by glutathione peroxidase: ECSF_1571.
Glutathione => Cys-Gly + L-Glutamate. Glutathione + H2O <=> Cys-Gly + L-Glutamate (R00494, EC 3.4.19.13). Catalysed by gamma-glutamyltranspeptidase / glutathione hydrolase: ECSF_3264.
Cys-Gly => Glycine + L-Cysteine. Cys-Gly + H2O <=> L-Cysteine + Glycine (R00899, EC 3.4.11.1, 3.4.11.2, 3.4.11.23, 3.4.13.-). Catalysed by leucyl aminopeptidase: ECSF_4148; aminopeptidase N: ECSF_0853; dipeptidase D: ECSF_0240; PepB aminopeptidase: ECSF_2367.
Glutathione + L-Amino acid => (5-L-Glutamyl)-L-amino acid + Cys-Gly. Glutathione + L-Amino acid <=> Cys-Gly + (5-L-Glutamyl)-L-amino acid (R01262, EC 2.3.2.2). Catalysed by gamma-glutamyltranspeptidase / glutathione hydrolase: ECSF_3264.
Spermidine + Glutathione => Glutathionylspermidine. ATP + Glutathione + Spermidine <=> ADP + Orthophosphate + Glutathionylspermidine (R01917, EC 6.3.1.8). Catalysed by glutathionylspermidine amidase/synthetase: ECSF_2819.
Glutathionylspermidine => Spermidine + Glutathione. Glutathionylspermidine + H2O <=> Glutathione + Spermidine (R01918, EC 3.5.1.78). Catalysed by glutathionylspermidine amidase/synthetase: ECSF_2819.
RX + Glutathione => R-S-Glutathione. RX + Glutathione <=> Halide + R-S-Glutathione (R03522, EC 2.5.1.18). Catalysed by glutathione S-transferase: ECSF_0763, ECSF_2178, ECSF_1498.
R-S-Glutathione => R-S-Cysteinylglycine + L-Glutamate. R-S-Glutathione + H2O <=> R-S-Cysteinylglycine + L-Glutamate (R03916, EC 2.3.2.2). Catalysed by gamma-glutamyltranspeptidase / glutathione hydrolase: ECSF_3264.
R-S-Cysteinylglycine => S-Substituted L-cysteine + Glycine. R-S-Cysteinylglycine + H2O <=> S-Substituted L-cysteine + Glycine (R04951, EC 3.4.11.1, 3.4.11.2, 3.4.11.23, 3.4.13.-). Catalysed by leucyl aminopeptidase: ECSF_4148; aminopeptidase N: ECSF_0853; dipeptidase D: ECSF_0240; PepB aminopeptidase: ECSF_2367.
Glutathione <=> Cys-Gly + 5-Oxoproline (R11861, EC 4.3.2.7). Catalysed by glutathione-specific gamma-glutamylcyclotransferase: ECSF_1195.
NADP+ => NADPH. Isocitrate + NADP+ <=> 2-Oxoglutarate + CO2 + NADPH + H+ (R00267, EC 1.1.1.42). Catalysed by isocitrate dehydrogenase: ECSF_1036.
NADP+ => NADPH. 6-Phospho-D-gluconate + NADP+ <=> D-Ribulose 5-phosphate + CO2 + NADPH + H+ (R01528, EC 1.1.1.44). Catalysed by 6-phosphogluconate dehydrogenase: ECSF_1919.
NADP+ => NADPH. beta-D-Glucose 6-phosphate + NADP+ <=> D-Glucono-1,5-lactone 6-phosphate + NADPH + H+ (R02736, EC 1.1.1.363, 1.1.1.49). Catalysed by glucose-6-phosphate 1-dehydrogenase: ECSF_1710.
L-Ornithine => Putrescine. L-Ornithine <=> Putrescine + CO2 (R00670, EC 4.1.1.17). Catalysed by ornithine decarboxylase: ECSF_2767, ECSF_0628.
Putrescine => Spermidine. S-Adenosylmethioninamine + Putrescine <=> 5'-Methylthioadenosine + Spermidine (R01920, EC 2.5.1.16). Catalysed by spermidine synthase: ECSF_0134.
Cadaverine => Aminopropylcadaverine. S-Adenosylmethioninamine + Cadaverine <=> 5'-Methylthioadenosine + Aminopropylcadaverine (R08359, EC 2.5.1.16). Catalysed by spermidine synthase: ECSF_0134.

The pathway described above: Glutathione metabolism - Escherichia coli O150:H5 SE15 (commensal)
KEGG pathway ese00480
Class: Metabolism > Metabolism of other amino acids

Modules complete in this genome:
Glutathione biosynthesis, glutamate => glutathione (M00118)
